B22L (wtscott31/megasphaera-mjr8396c-gem): pyruvate fermentation to acetate II
Organism: an organism or community that the file does not name
4 reactions and 4 genes.

1. pyruvate:NAD+ 2-oxidoreductase (CoA-acetylating) (rxn00154_c0), EC 1.8.1.4
   Pyruvate + NAD + CoA -> CO2 + NADH + Acetyl-CoA  (cytosol)
   Genes: NZ_CP007443_1_1011

2. acetyl-CoA:phosphate acetyltransferase (rxn00173_c0), EC 2.3.1.8
   Phosphate + Acetyl-CoA <-> CoA + Acetylphosphate  (cytosol)
   Genes: NZ_CP007443_1_738

3. ATP:acetate phosphotransferase (rxn00225_c0), EC 2.7.2.1
   ATP + Acetate <-> ADP + Acetylphosphate  (cytosol)
   Genes: NZ_CP007443_1_546 or NZ_CP007443_1_739

4. ATP:propanoate phosphotransferase (rxn00985_c0), EC 2.7.2.15, 2.7.2.1
   ATP + Propionate <-> ADP + Propionyl phosphate  (cytosol)
   Genes: NZ_CP007443_1_546 or NZ_CP007443_1_739